Reactions with no subsystem in Yarrowia lipolytica (part 10 of 11)
Subsystem of Genome-scale model of Yarrowia lipolytica W29 (yhong075-sketch/iyali26_gem), a genome-scale metabolic model of Yarrowia lipolytica. It holds 1245 reactions and 60 genes.

- lauroyl-CoA + diacylglycerol (myristoyl, oleoyl) ⇌ triacylglycerol (myristoyl, oleoyl, lauroyl) + CoA in the lipid particle. diacylglycerol acyltransferase (strict sn state), encoded by COBRAProtein927 [YALI1E38810g].
- myristoyl-CoA + diacylglycerol (myristoyl, oleoyl) ⇌ triacylglycerol (myristoyl, oleoyl, myristoyl) + CoA in the lipid particle. diacylglycerol acyltransferase (strict sn state), encoded by COBRAProtein927 [YALI1E38810g].
- palmitoyl-CoA + diacylglycerol (myristoyl, oleoyl) ⇌ triacylglycerol (myristoyl, oleoyl, palmitoyl) + CoA in the lipid particle. diacylglycerol acyltransferase (strict sn state), encoded by COBRAProtein927 [YALI1E38810g].
- palmitoleoyl-CoA + diacylglycerol (myristoyl, oleoyl) ⇌ triacylglycerol (myristoyl, oleoyl, palmitoleoyl) + CoA in the lipid particle. diacylglycerol acyltransferase (strict sn state), encoded by COBRAProtein927 [YALI1E38810g].
- stearoyl-CoA + diacylglycerol (myristoyl, oleoyl) ⇌ triacylglycerol (myristoyl, oleoyl, stearoyl) + CoA in the lipid particle. diacylglycerol acyltransferase (strict sn state), encoded by COBRAProtein927 [YALI1E38810g].
- oleoyl-CoA + diacylglycerol (myristoyl, oleoyl) ⇌ triacylglycerol (myristoyl, oleoyl, oleoyl) + CoA in the lipid particle. diacylglycerol acyltransferase (strict sn state), encoded by COBRAProtein927 [YALI1E38810g].
- diacylglycerol (myristoyl, linoleoyl) [cytoplasm] ⇌ diacylglycerol (myristoyl, linoleoyl) [lipid particle]. diglyceride transport, cytoplasm-lipid particle (strict sn state), no gene assigned.
- lauroyl-CoA + diacylglycerol (myristoyl, linoleoyl) ⇌ triacylglycerol (myristoyl, linoleoyl, lauroyl) + CoA in the lipid particle. diacylglycerol acyltransferase (strict sn state), encoded by COBRAProtein927 [YALI1E38810g].
- myristoyl-CoA + diacylglycerol (myristoyl, linoleoyl) ⇌ triacylglycerol (myristoyl, linoleoyl, myristoyl) + CoA in the lipid particle. diacylglycerol acyltransferase (strict sn state), encoded by COBRAProtein927 [YALI1E38810g].
- palmitoyl-CoA + diacylglycerol (myristoyl, linoleoyl) ⇌ triacylglycerol (myristoyl, linoleoyl, palmitoyl) + CoA in the lipid particle. diacylglycerol acyltransferase (strict sn state), encoded by COBRAProtein927 [YALI1E38810g].
- palmitoleoyl-CoA + diacylglycerol (myristoyl, linoleoyl) ⇌ triacylglycerol (myristoyl, linoleoyl, palmitoleoyl) + CoA in the lipid particle. diacylglycerol acyltransferase (strict sn state), encoded by COBRAProtein927 [YALI1E38810g].
- stearoyl-CoA + diacylglycerol (myristoyl, linoleoyl) ⇌ triacylglycerol (myristoyl, linoleoyl, stearoyl) + CoA in the lipid particle. diacylglycerol acyltransferase (strict sn state), encoded by COBRAProtein927 [YALI1E38810g].
- oleoyl-CoA + diacylglycerol (myristoyl, linoleoyl) ⇌ triacylglycerol (myristoyl, linoleoyl, oleoyl) + CoA in the lipid particle. diacylglycerol acyltransferase (strict sn state), encoded by COBRAProtein927 [YALI1E38810g].
- diacylglycerol (palmitoyl, lauroyl) [cytoplasm] ⇌ diacylglycerol (palmitoyl, lauroyl) [lipid particle]. diglyceride transport, cytoplasm-lipid particle (strict sn state), no gene assigned.
- lauroyl-CoA + diacylglycerol (palmitoyl, lauroyl) ⇌ triacylglycerol (palmitoyl, lauroyl, lauroyl) + CoA in the lipid particle. diacylglycerol acyltransferase (strict sn state), encoded by COBRAProtein927 [YALI1E38810g].
- myristoyl-CoA + diacylglycerol (palmitoyl, lauroyl) ⇌ triacylglycerol (palmitoyl, lauroyl, myristoyl) + CoA in the lipid particle. diacylglycerol acyltransferase (strict sn state), encoded by COBRAProtein927 [YALI1E38810g].
- palmitoyl-CoA + diacylglycerol (palmitoyl, lauroyl) ⇌ triacylglycerol (palmitoyl, lauroyl, palmitoyl) + CoA in the lipid particle. diacylglycerol acyltransferase (strict sn state), encoded by COBRAProtein927 [YALI1E38810g].
- palmitoleoyl-CoA + diacylglycerol (palmitoyl, lauroyl) ⇌ triacylglycerol (palmitoyl, lauroyl, palmitoleoyl) + CoA in the lipid particle. diacylglycerol acyltransferase (strict sn state), encoded by COBRAProtein927 [YALI1E38810g].
- stearoyl-CoA + diacylglycerol (palmitoyl, lauroyl) ⇌ triacylglycerol (palmitoyl, lauroyl, stearoyl) + CoA in the lipid particle. diacylglycerol acyltransferase (strict sn state), encoded by COBRAProtein927 [YALI1E38810g].
- oleoyl-CoA + diacylglycerol (palmitoyl, lauroyl) ⇌ triacylglycerol (palmitoyl, lauroyl, oleoyl) + CoA in the lipid particle. diacylglycerol acyltransferase (strict sn state), encoded by COBRAProtein927 [YALI1E38810g].
- diacylglycerol (palmitoyl, myristoyl) [cytoplasm] ⇌ diacylglycerol (palmitoyl, myristoyl) [lipid particle]. diglyceride transport, cytoplasm-lipid particle (strict sn state), no gene assigned.
- lauroyl-CoA + diacylglycerol (palmitoyl, myristoyl) ⇌ triacylglycerol (palmitoyl, myristoyl, lauroyl) + CoA in the lipid particle. diacylglycerol acyltransferase (strict sn state), encoded by COBRAProtein927 [YALI1E38810g].
- myristoyl-CoA + diacylglycerol (palmitoyl, myristoyl) ⇌ triacylglycerol (palmitoyl, myristoyl, myristoyl) + CoA in the lipid particle. diacylglycerol acyltransferase (strict sn state), encoded by COBRAProtein927 [YALI1E38810g].
- palmitoyl-CoA + diacylglycerol (palmitoyl, myristoyl) ⇌ triacylglycerol (palmitoyl, myristoyl, palmitoyl) + CoA in the lipid particle. diacylglycerol acyltransferase (strict sn state), encoded by COBRAProtein927 [YALI1E38810g].
- palmitoleoyl-CoA + diacylglycerol (palmitoyl, myristoyl) ⇌ triacylglycerol (palmitoyl, myristoyl, palmitoleoyl) + CoA in the lipid particle. diacylglycerol acyltransferase (strict sn state), encoded by COBRAProtein927 [YALI1E38810g].
- stearoyl-CoA + diacylglycerol (palmitoyl, myristoyl) ⇌ triacylglycerol (palmitoyl, myristoyl, stearoyl) + CoA in the lipid particle. diacylglycerol acyltransferase (strict sn state), encoded by COBRAProtein927 [YALI1E38810g].
- oleoyl-CoA + diacylglycerol (palmitoyl, myristoyl) ⇌ triacylglycerol (palmitoyl, myristoyl, oleoyl) + CoA in the lipid particle. diacylglycerol acyltransferase (strict sn state), encoded by COBRAProtein927 [YALI1E38810g].
- diacylglycerol (palmitoyl, palmitoyl) [cytoplasm] ⇌ diacylglycerol (palmitoyl, palmitoyl) [lipid particle]. diglyceride transport, cytoplasm-lipid particle (strict sn state), no gene assigned.
- lauroyl-CoA + diacylglycerol (palmitoyl, palmitoyl) ⇌ triacylglycerol (palmitoyl, palmitoyl, lauroyl) + CoA in the lipid particle. diacylglycerol acyltransferase (strict sn state), encoded by COBRAProtein927 [YALI1E38810g].
- myristoyl-CoA + diacylglycerol (palmitoyl, palmitoyl) ⇌ triacylglycerol (palmitoyl, palmitoyl, myristoyl) + CoA in the lipid particle. diacylglycerol acyltransferase (strict sn state), encoded by COBRAProtein927 [YALI1E38810g].
- palmitoyl-CoA + diacylglycerol (palmitoyl, palmitoyl) ⇌ triacylglycerol (palmitoyl, palmitoyl, palmitoyl) + CoA in the lipid particle. diacylglycerol acyltransferase (strict sn state), encoded by COBRAProtein927 [YALI1E38810g].
- palmitoleoyl-CoA + diacylglycerol (palmitoyl, palmitoyl) ⇌ triacylglycerol (palmitoyl, palmitoyl, palmitoleoyl) + CoA in the lipid particle. diacylglycerol acyltransferase (strict sn state), encoded by COBRAProtein927 [YALI1E38810g].
- stearoyl-CoA + diacylglycerol (palmitoyl, palmitoyl) ⇌ triacylglycerol (palmitoyl, palmitoyl, stearoyl) + CoA in the lipid particle. diacylglycerol acyltransferase (strict sn state), encoded by COBRAProtein927 [YALI1E38810g].
- oleoyl-CoA + diacylglycerol (palmitoyl, palmitoyl) ⇌ triacylglycerol (palmitoyl, palmitoyl, oleoyl) + CoA in the lipid particle. diacylglycerol acyltransferase (strict sn state), encoded by COBRAProtein927 [YALI1E38810g].
- diacylglycerol (palmitoyl, palmitoleoyl) [cytoplasm] ⇌ diacylglycerol (palmitoyl, palmitoleoyl) [lipid particle]. diglyceride transport, cytoplasm-lipid particle (strict sn state), no gene assigned.
- lauroyl-CoA + diacylglycerol (palmitoyl, palmitoleoyl) ⇌ triacylglycerol (palmitoyl, palmitoleoyl, lauroyl) + CoA in the lipid particle. diacylglycerol acyltransferase (strict sn state), encoded by COBRAProtein927 [YALI1E38810g].
- myristoyl-CoA + diacylglycerol (palmitoyl, palmitoleoyl) ⇌ triacylglycerol (palmitoyl, palmitoleoyl, myristoyl) + CoA in the lipid particle. diacylglycerol acyltransferase (strict sn state), encoded by COBRAProtein927 [YALI1E38810g].
- palmitoyl-CoA + diacylglycerol (palmitoyl, palmitoleoyl) ⇌ triacylglycerol (palmitoyl, palmitoleoyl, palmitoyl) + CoA in the lipid particle. diacylglycerol acyltransferase (strict sn state), encoded by COBRAProtein927 [YALI1E38810g].
- palmitoleoyl-CoA + diacylglycerol (palmitoyl, palmitoleoyl) ⇌ triacylglycerol (palmitoyl, palmitoleoyl, palmitoleoyl) + CoA in the lipid particle. diacylglycerol acyltransferase (strict sn state), encoded by COBRAProtein927 [YALI1E38810g].
- stearoyl-CoA + diacylglycerol (palmitoyl, palmitoleoyl) ⇌ triacylglycerol (palmitoyl, palmitoleoyl, stearoyl) + CoA in the lipid particle. diacylglycerol acyltransferase (strict sn state), encoded by COBRAProtein927 [YALI1E38810g].
- oleoyl-CoA + diacylglycerol (palmitoyl, palmitoleoyl) ⇌ triacylglycerol (palmitoyl, palmitoleoyl, oleoyl) + CoA in the lipid particle. diacylglycerol acyltransferase (strict sn state), encoded by COBRAProtein927 [YALI1E38810g].
- diacylglycerol (palmitoyl, stearoyl) [cytoplasm] ⇌ diacylglycerol (palmitoyl, stearoyl) [lipid particle]. diglyceride transport, cytoplasm-lipid particle (strict sn state), no gene assigned.
- lauroyl-CoA + diacylglycerol (palmitoyl, stearoyl) ⇌ triacylglycerol (palmitoyl, stearoyl, lauroyl) + CoA in the lipid particle. diacylglycerol acyltransferase (strict sn state), encoded by COBRAProtein927 [YALI1E38810g].
- myristoyl-CoA + diacylglycerol (palmitoyl, stearoyl) ⇌ triacylglycerol (palmitoyl, stearoyl, myristoyl) + CoA in the lipid particle. diacylglycerol acyltransferase (strict sn state), encoded by COBRAProtein927 [YALI1E38810g].
- palmitoyl-CoA + diacylglycerol (palmitoyl, stearoyl) ⇌ triacylglycerol (palmitoyl, stearoyl, palmitoyl) + CoA in the lipid particle. diacylglycerol acyltransferase (strict sn state), encoded by COBRAProtein927 [YALI1E38810g].
- palmitoleoyl-CoA + diacylglycerol (palmitoyl, stearoyl) ⇌ triacylglycerol (palmitoyl, stearoyl, palmitoleoyl) + CoA in the lipid particle. diacylglycerol acyltransferase (strict sn state), encoded by COBRAProtein927 [YALI1E38810g].
- stearoyl-CoA + diacylglycerol (palmitoyl, stearoyl) ⇌ triacylglycerol (palmitoyl, stearoyl, stearoyl) + CoA in the lipid particle. diacylglycerol acyltransferase (strict sn state), encoded by COBRAProtein927 [YALI1E38810g].
- oleoyl-CoA + diacylglycerol (palmitoyl, stearoyl) ⇌ triacylglycerol (palmitoyl, stearoyl, oleoyl) + CoA in the lipid particle. diacylglycerol acyltransferase (strict sn state), encoded by COBRAProtein927 [YALI1E38810g].
- diacylglycerol (palmitoyl, oleoyl) [cytoplasm] ⇌ diacylglycerol (palmitoyl, oleoyl) [lipid particle]. diglyceride transport, cytoplasm-lipid particle (strict sn state), no gene assigned.
- lauroyl-CoA + diacylglycerol (palmitoyl, oleoyl) ⇌ triacylglycerol (palmitoyl, oleoyl, lauroyl) + CoA in the lipid particle. diacylglycerol acyltransferase (strict sn state), encoded by COBRAProtein927 [YALI1E38810g].
- myristoyl-CoA + diacylglycerol (palmitoyl, oleoyl) ⇌ triacylglycerol (palmitoyl, oleoyl, myristoyl) + CoA in the lipid particle. diacylglycerol acyltransferase (strict sn state), encoded by COBRAProtein927 [YALI1E38810g].
- palmitoyl-CoA + diacylglycerol (palmitoyl, oleoyl) ⇌ triacylglycerol (palmitoyl, oleoyl, palmitoyl) + CoA in the lipid particle. diacylglycerol acyltransferase (strict sn state), encoded by COBRAProtein927 [YALI1E38810g].
- palmitoleoyl-CoA + diacylglycerol (palmitoyl, oleoyl) ⇌ triacylglycerol (palmitoyl, oleoyl, palmitoleoyl) + CoA in the lipid particle. diacylglycerol acyltransferase (strict sn state), encoded by COBRAProtein927 [YALI1E38810g].
- stearoyl-CoA + diacylglycerol (palmitoyl, oleoyl) ⇌ triacylglycerol (palmitoyl, oleoyl, stearoyl) + CoA in the lipid particle. diacylglycerol acyltransferase (strict sn state), encoded by COBRAProtein927 [YALI1E38810g].
- oleoyl-CoA + diacylglycerol (palmitoyl, oleoyl) ⇌ triacylglycerol (palmitoyl, oleoyl, oleoyl) + CoA in the lipid particle. diacylglycerol acyltransferase (strict sn state), encoded by COBRAProtein927 [YALI1E38810g].
- diacylglycerol (palmitoyl, linoleoyl) [cytoplasm] ⇌ diacylglycerol (palmitoyl, linoleoyl) [lipid particle]. diglyceride transport, cytoplasm-lipid particle (strict sn state), no gene assigned.
- lauroyl-CoA + diacylglycerol (palmitoyl, linoleoyl) ⇌ triacylglycerol (palmitoyl, linoleoyl, lauroyl) + CoA in the lipid particle. diacylglycerol acyltransferase (strict sn state), encoded by COBRAProtein927 [YALI1E38810g].
- myristoyl-CoA + diacylglycerol (palmitoyl, linoleoyl) ⇌ triacylglycerol (palmitoyl, linoleoyl, myristoyl) + CoA in the lipid particle. diacylglycerol acyltransferase (strict sn state), encoded by COBRAProtein927 [YALI1E38810g].
- palmitoyl-CoA + diacylglycerol (palmitoyl, linoleoyl) ⇌ triacylglycerol (palmitoyl, linoleoyl, palmitoyl) + CoA in the lipid particle. diacylglycerol acyltransferase (strict sn state), encoded by COBRAProtein927 [YALI1E38810g].
- palmitoleoyl-CoA + diacylglycerol (palmitoyl, linoleoyl) ⇌ triacylglycerol (palmitoyl, linoleoyl, palmitoleoyl) + CoA in the lipid particle. diacylglycerol acyltransferase (strict sn state), encoded by COBRAProtein927 [YALI1E38810g].
- stearoyl-CoA + diacylglycerol (palmitoyl, linoleoyl) ⇌ triacylglycerol (palmitoyl, linoleoyl, stearoyl) + CoA in the lipid particle. diacylglycerol acyltransferase (strict sn state), encoded by COBRAProtein927 [YALI1E38810g].
- oleoyl-CoA + diacylglycerol (palmitoyl, linoleoyl) ⇌ triacylglycerol (palmitoyl, linoleoyl, oleoyl) + CoA in the lipid particle. diacylglycerol acyltransferase (strict sn state), encoded by COBRAProtein927 [YALI1E38810g].
- diacylglycerol (palmitoleoyl, lauroyl) [cytoplasm] ⇌ diacylglycerol (palmitoleoyl, lauroyl) [lipid particle]. diglyceride transport, cytoplasm-lipid particle (strict sn state), no gene assigned.
- lauroyl-CoA + diacylglycerol (palmitoleoyl, lauroyl) ⇌ triacylglycerol (palmitoleoyl, lauroyl, lauroyl) + CoA in the lipid particle. diacylglycerol acyltransferase (strict sn state), encoded by COBRAProtein927 [YALI1E38810g].
- myristoyl-CoA + diacylglycerol (palmitoleoyl, lauroyl) ⇌ triacylglycerol (palmitoleoyl, lauroyl, myristoyl) + CoA in the lipid particle. diacylglycerol acyltransferase (strict sn state), encoded by COBRAProtein927 [YALI1E38810g].
- palmitoyl-CoA + diacylglycerol (palmitoleoyl, lauroyl) ⇌ triacylglycerol (palmitoleoyl, lauroyl, palmitoyl) + CoA in the lipid particle. diacylglycerol acyltransferase (strict sn state), encoded by COBRAProtein927 [YALI1E38810g].
- palmitoleoyl-CoA + diacylglycerol (palmitoleoyl, lauroyl) ⇌ triacylglycerol (palmitoleoyl, lauroyl, palmitoleoyl) + CoA in the lipid particle. diacylglycerol acyltransferase (strict sn state), encoded by COBRAProtein927 [YALI1E38810g].
- stearoyl-CoA + diacylglycerol (palmitoleoyl, lauroyl) ⇌ triacylglycerol (palmitoleoyl, lauroyl, stearoyl) + CoA in the lipid particle. diacylglycerol acyltransferase (strict sn state), encoded by COBRAProtein927 [YALI1E38810g].
- oleoyl-CoA + diacylglycerol (palmitoleoyl, lauroyl) ⇌ triacylglycerol (palmitoleoyl, lauroyl, oleoyl) + CoA in the lipid particle. diacylglycerol acyltransferase (strict sn state), encoded by COBRAProtein927 [YALI1E38810g].
- diacylglycerol (palmitoleoyl, myristoyl) [cytoplasm] ⇌ diacylglycerol (palmitoleoyl, myristoyl) [lipid particle]. diglyceride transport, cytoplasm-lipid particle (strict sn state), no gene assigned.
- lauroyl-CoA + diacylglycerol (palmitoleoyl, myristoyl) ⇌ triacylglycerol (palmitoleoyl, myristoyl, lauroyl) + CoA in the lipid particle. diacylglycerol acyltransferase (strict sn state), encoded by COBRAProtein927 [YALI1E38810g].
- myristoyl-CoA + diacylglycerol (palmitoleoyl, myristoyl) ⇌ triacylglycerol (palmitoleoyl, myristoyl, myristoyl) + CoA in the lipid particle. diacylglycerol acyltransferase (strict sn state), encoded by COBRAProtein927 [YALI1E38810g].
- palmitoyl-CoA + diacylglycerol (palmitoleoyl, myristoyl) ⇌ triacylglycerol (palmitoleoyl, myristoyl, palmitoyl) + CoA in the lipid particle. diacylglycerol acyltransferase (strict sn state), encoded by COBRAProtein927 [YALI1E38810g].
- palmitoleoyl-CoA + diacylglycerol (palmitoleoyl, myristoyl) ⇌ triacylglycerol (palmitoleoyl, myristoyl, palmitoleoyl) + CoA in the lipid particle. diacylglycerol acyltransferase (strict sn state), encoded by COBRAProtein927 [YALI1E38810g].
- stearoyl-CoA + diacylglycerol (palmitoleoyl, myristoyl) ⇌ triacylglycerol (palmitoleoyl, myristoyl, stearoyl) + CoA in the lipid particle. diacylglycerol acyltransferase (strict sn state), encoded by COBRAProtein927 [YALI1E38810g].
- oleoyl-CoA + diacylglycerol (palmitoleoyl, myristoyl) ⇌ triacylglycerol (palmitoleoyl, myristoyl, oleoyl) + CoA in the lipid particle. diacylglycerol acyltransferase (strict sn state), encoded by COBRAProtein927 [YALI1E38810g].
- diacylglycerol (palmitoleoyl, palmitoyl) [cytoplasm] ⇌ diacylglycerol (palmitoleoyl, palmitoyl) [lipid particle]. diglyceride transport, cytoplasm-lipid particle (strict sn state), no gene assigned.
- lauroyl-CoA + diacylglycerol (palmitoleoyl, palmitoyl) ⇌ triacylglycerol (palmitoleoyl, palmitoyl, lauroyl) + CoA in the lipid particle. diacylglycerol acyltransferase (strict sn state), encoded by COBRAProtein927 [YALI1E38810g].
- myristoyl-CoA + diacylglycerol (palmitoleoyl, palmitoyl) ⇌ triacylglycerol (palmitoleoyl, palmitoyl, myristoyl) + CoA in the lipid particle. diacylglycerol acyltransferase (strict sn state), encoded by COBRAProtein927 [YALI1E38810g].
- palmitoyl-CoA + diacylglycerol (palmitoleoyl, palmitoyl) ⇌ triacylglycerol (palmitoleoyl, palmitoyl, palmitoyl) + CoA in the lipid particle. diacylglycerol acyltransferase (strict sn state), encoded by COBRAProtein927 [YALI1E38810g].
- palmitoleoyl-CoA + diacylglycerol (palmitoleoyl, palmitoyl) ⇌ triacylglycerol (palmitoleoyl, palmitoyl, palmitoleoyl) + CoA in the lipid particle. diacylglycerol acyltransferase (strict sn state), encoded by COBRAProtein927 [YALI1E38810g].
- stearoyl-CoA + diacylglycerol (palmitoleoyl, palmitoyl) ⇌ triacylglycerol (palmitoleoyl, palmitoyl, stearoyl) + CoA in the lipid particle. diacylglycerol acyltransferase (strict sn state), encoded by COBRAProtein927 [YALI1E38810g].
- oleoyl-CoA + diacylglycerol (palmitoleoyl, palmitoyl) ⇌ triacylglycerol (palmitoleoyl, palmitoyl, oleoyl) + CoA in the lipid particle. diacylglycerol acyltransferase (strict sn state), encoded by COBRAProtein927 [YALI1E38810g].
- diacylglycerol (palmitoleoyl, palmitoleoyl) [cytoplasm] ⇌ diacylglycerol (palmitoleoyl, palmitoleoyl) [lipid particle]. diglyceride transport, cytoplasm-lipid particle (strict sn state), no gene assigned.
- lauroyl-CoA + diacylglycerol (palmitoleoyl, palmitoleoyl) ⇌ triacylglycerol (palmitoleoyl, palmitoleoyl, lauroyl) + CoA in the lipid particle. diacylglycerol acyltransferase (strict sn state), encoded by COBRAProtein927 [YALI1E38810g].
- myristoyl-CoA + diacylglycerol (palmitoleoyl, palmitoleoyl) ⇌ triacylglycerol (palmitoleoyl, palmitoleoyl, myristoyl) + CoA in the lipid particle. diacylglycerol acyltransferase (strict sn state), encoded by COBRAProtein927 [YALI1E38810g].
- palmitoyl-CoA + diacylglycerol (palmitoleoyl, palmitoleoyl) ⇌ triacylglycerol (palmitoleoyl, palmitoleoyl, palmitoyl) + CoA in the lipid particle. diacylglycerol acyltransferase (strict sn state), encoded by COBRAProtein927 [YALI1E38810g].
- palmitoleoyl-CoA + diacylglycerol (palmitoleoyl, palmitoleoyl) ⇌ triacylglycerol (palmitoleoyl, palmitoleoyl, palmitoleoyl) + CoA in the lipid particle. diacylglycerol acyltransferase (strict sn state), encoded by COBRAProtein927 [YALI1E38810g].
- stearoyl-CoA + diacylglycerol (palmitoleoyl, palmitoleoyl) ⇌ triacylglycerol (palmitoleoyl, palmitoleoyl, stearoyl) + CoA in the lipid particle. diacylglycerol acyltransferase (strict sn state), encoded by COBRAProtein927 [YALI1E38810g].
- oleoyl-CoA + diacylglycerol (palmitoleoyl, palmitoleoyl) ⇌ triacylglycerol (palmitoleoyl, palmitoleoyl, oleoyl) + CoA in the lipid particle. diacylglycerol acyltransferase (strict sn state), encoded by COBRAProtein927 [YALI1E38810g].
- diacylglycerol (palmitoleoyl, stearoyl) [cytoplasm] ⇌ diacylglycerol (palmitoleoyl, stearoyl) [lipid particle]. diglyceride transport, cytoplasm-lipid particle (strict sn state), no gene assigned.
- lauroyl-CoA + diacylglycerol (palmitoleoyl, stearoyl) ⇌ triacylglycerol (palmitoleoyl, stearoyl, lauroyl) + CoA in the lipid particle. diacylglycerol acyltransferase (strict sn state), encoded by COBRAProtein927 [YALI1E38810g].
- myristoyl-CoA + diacylglycerol (palmitoleoyl, stearoyl) ⇌ triacylglycerol (palmitoleoyl, stearoyl, myristoyl) + CoA in the lipid particle. diacylglycerol acyltransferase (strict sn state), encoded by COBRAProtein927 [YALI1E38810g].
- palmitoyl-CoA + diacylglycerol (palmitoleoyl, stearoyl) ⇌ triacylglycerol (palmitoleoyl, stearoyl, palmitoyl) + CoA in the lipid particle. diacylglycerol acyltransferase (strict sn state), encoded by COBRAProtein927 [YALI1E38810g].
- palmitoleoyl-CoA + diacylglycerol (palmitoleoyl, stearoyl) ⇌ triacylglycerol (palmitoleoyl, stearoyl, palmitoleoyl) + CoA in the lipid particle. diacylglycerol acyltransferase (strict sn state), encoded by COBRAProtein927 [YALI1E38810g].
- stearoyl-CoA + diacylglycerol (palmitoleoyl, stearoyl) ⇌ triacylglycerol (palmitoleoyl, stearoyl, stearoyl) + CoA in the lipid particle. diacylglycerol acyltransferase (strict sn state), encoded by COBRAProtein927 [YALI1E38810g].
- oleoyl-CoA + diacylglycerol (palmitoleoyl, stearoyl) ⇌ triacylglycerol (palmitoleoyl, stearoyl, oleoyl) + CoA in the lipid particle. diacylglycerol acyltransferase (strict sn state), encoded by COBRAProtein927 [YALI1E38810g].
- diacylglycerol (palmitoleoyl, oleoyl) [cytoplasm] ⇌ diacylglycerol (palmitoleoyl, oleoyl) [lipid particle]. diglyceride transport, cytoplasm-lipid particle (strict sn state), no gene assigned.
- lauroyl-CoA + diacylglycerol (palmitoleoyl, oleoyl) ⇌ triacylglycerol (palmitoleoyl, oleoyl, lauroyl) + CoA in the lipid particle. diacylglycerol acyltransferase (strict sn state), encoded by COBRAProtein927 [YALI1E38810g].
- myristoyl-CoA + diacylglycerol (palmitoleoyl, oleoyl) ⇌ triacylglycerol (palmitoleoyl, oleoyl, myristoyl) + CoA in the lipid particle. diacylglycerol acyltransferase (strict sn state), encoded by COBRAProtein927 [YALI1E38810g].
- palmitoyl-CoA + diacylglycerol (palmitoleoyl, oleoyl) ⇌ triacylglycerol (palmitoleoyl, oleoyl, palmitoyl) + CoA in the lipid particle. diacylglycerol acyltransferase (strict sn state), encoded by COBRAProtein927 [YALI1E38810g].
- palmitoleoyl-CoA + diacylglycerol (palmitoleoyl, oleoyl) ⇌ triacylglycerol (palmitoleoyl, oleoyl, palmitoleoyl) + CoA in the lipid particle. diacylglycerol acyltransferase (strict sn state), encoded by COBRAProtein927 [YALI1E38810g].
- stearoyl-CoA + diacylglycerol (palmitoleoyl, oleoyl) ⇌ triacylglycerol (palmitoleoyl, oleoyl, stearoyl) + CoA in the lipid particle. diacylglycerol acyltransferase (strict sn state), encoded by COBRAProtein927 [YALI1E38810g].
- oleoyl-CoA + diacylglycerol (palmitoleoyl, oleoyl) ⇌ triacylglycerol (palmitoleoyl, oleoyl, oleoyl) + CoA in the lipid particle. diacylglycerol acyltransferase (strict sn state), encoded by COBRAProtein927 [YALI1E38810g].
- diacylglycerol (palmitoleoyl, linoleoyl) [cytoplasm] ⇌ diacylglycerol (palmitoleoyl, linoleoyl) [lipid particle]. diglyceride transport, cytoplasm-lipid particle (strict sn state), no gene assigned.
- lauroyl-CoA + diacylglycerol (palmitoleoyl, linoleoyl) ⇌ triacylglycerol (palmitoleoyl, linoleoyl, lauroyl) + CoA in the lipid particle. diacylglycerol acyltransferase (strict sn state), encoded by COBRAProtein927 [YALI1E38810g].
- myristoyl-CoA + diacylglycerol (palmitoleoyl, linoleoyl) ⇌ triacylglycerol (palmitoleoyl, linoleoyl, myristoyl) + CoA in the lipid particle. diacylglycerol acyltransferase (strict sn state), encoded by COBRAProtein927 [YALI1E38810g].
- palmitoyl-CoA + diacylglycerol (palmitoleoyl, linoleoyl) ⇌ triacylglycerol (palmitoleoyl, linoleoyl, palmitoyl) + CoA in the lipid particle. diacylglycerol acyltransferase (strict sn state), encoded by COBRAProtein927 [YALI1E38810g].
- palmitoleoyl-CoA + diacylglycerol (palmitoleoyl, linoleoyl) ⇌ triacylglycerol (palmitoleoyl, linoleoyl, palmitoleoyl) + CoA in the lipid particle. diacylglycerol acyltransferase (strict sn state), encoded by COBRAProtein927 [YALI1E38810g].
- stearoyl-CoA + diacylglycerol (palmitoleoyl, linoleoyl) ⇌ triacylglycerol (palmitoleoyl, linoleoyl, stearoyl) + CoA in the lipid particle. diacylglycerol acyltransferase (strict sn state), encoded by COBRAProtein927 [YALI1E38810g].
- oleoyl-CoA + diacylglycerol (palmitoleoyl, linoleoyl) ⇌ triacylglycerol (palmitoleoyl, linoleoyl, oleoyl) + CoA in the lipid particle. diacylglycerol acyltransferase (strict sn state), encoded by COBRAProtein927 [YALI1E38810g].
- diacylglycerol (stearoyl, lauroyl) [cytoplasm] ⇌ diacylglycerol (stearoyl, lauroyl) [lipid particle]. diglyceride transport, cytoplasm-lipid particle (strict sn state), no gene assigned.
- lauroyl-CoA + diacylglycerol (stearoyl, lauroyl) ⇌ triacylglycerol (stearoyl, lauroyl, lauroyl) + CoA in the lipid particle. diacylglycerol acyltransferase (strict sn state), encoded by COBRAProtein927 [YALI1E38810g].
- myristoyl-CoA + diacylglycerol (stearoyl, lauroyl) ⇌ triacylglycerol (stearoyl, lauroyl, myristoyl) + CoA in the lipid particle. diacylglycerol acyltransferase (strict sn state), encoded by COBRAProtein927 [YALI1E38810g].
- palmitoyl-CoA + diacylglycerol (stearoyl, lauroyl) ⇌ triacylglycerol (stearoyl, lauroyl, palmitoyl) + CoA in the lipid particle. diacylglycerol acyltransferase (strict sn state), encoded by COBRAProtein927 [YALI1E38810g].
- palmitoleoyl-CoA + diacylglycerol (stearoyl, lauroyl) ⇌ triacylglycerol (stearoyl, lauroyl, palmitoleoyl) + CoA in the lipid particle. diacylglycerol acyltransferase (strict sn state), encoded by COBRAProtein927 [YALI1E38810g].
- stearoyl-CoA + diacylglycerol (stearoyl, lauroyl) ⇌ triacylglycerol (stearoyl, lauroyl, stearoyl) + CoA in the lipid particle. diacylglycerol acyltransferase (strict sn state), encoded by COBRAProtein927 [YALI1E38810g].
- oleoyl-CoA + diacylglycerol (stearoyl, lauroyl) ⇌ triacylglycerol (stearoyl, lauroyl, oleoyl) + CoA in the lipid particle. diacylglycerol acyltransferase (strict sn state), encoded by COBRAProtein927 [YALI1E38810g].
- diacylglycerol (stearoyl, myristoyl) [cytoplasm] ⇌ diacylglycerol (stearoyl, myristoyl) [lipid particle]. diglyceride transport, cytoplasm-lipid particle (strict sn state), no gene assigned.
- lauroyl-CoA + diacylglycerol (stearoyl, myristoyl) ⇌ triacylglycerol (stearoyl, myristoyl, lauroyl) + CoA in the lipid particle. diacylglycerol acyltransferase (strict sn state), encoded by COBRAProtein927 [YALI1E38810g].
- myristoyl-CoA + diacylglycerol (stearoyl, myristoyl) ⇌ triacylglycerol (stearoyl, myristoyl, myristoyl) + CoA in the lipid particle. diacylglycerol acyltransferase (strict sn state), encoded by COBRAProtein927 [YALI1E38810g].
- palmitoyl-CoA + diacylglycerol (stearoyl, myristoyl) ⇌ triacylglycerol (stearoyl, myristoyl, palmitoyl) + CoA in the lipid particle. diacylglycerol acyltransferase (strict sn state), encoded by COBRAProtein927 [YALI1E38810g].
- palmitoleoyl-CoA + diacylglycerol (stearoyl, myristoyl) ⇌ triacylglycerol (stearoyl, myristoyl, palmitoleoyl) + CoA in the lipid particle. diacylglycerol acyltransferase (strict sn state), encoded by COBRAProtein927 [YALI1E38810g].
- stearoyl-CoA + diacylglycerol (stearoyl, myristoyl) ⇌ triacylglycerol (stearoyl, myristoyl, stearoyl) + CoA in the lipid particle. diacylglycerol acyltransferase (strict sn state), encoded by COBRAProtein927 [YALI1E38810g].
- oleoyl-CoA + diacylglycerol (stearoyl, myristoyl) ⇌ triacylglycerol (stearoyl, myristoyl, oleoyl) + CoA in the lipid particle. diacylglycerol acyltransferase (strict sn state), encoded by COBRAProtein927 [YALI1E38810g].
- diacylglycerol (stearoyl, palmitoyl) [cytoplasm] ⇌ diacylglycerol (stearoyl, palmitoyl) [lipid particle]. diglyceride transport, cytoplasm-lipid particle (strict sn state), no gene assigned.
- lauroyl-CoA + diacylglycerol (stearoyl, palmitoyl) ⇌ triacylglycerol (stearoyl, palmitoyl, lauroyl) + CoA in the lipid particle. diacylglycerol acyltransferase (strict sn state), encoded by COBRAProtein927 [YALI1E38810g].
- myristoyl-CoA + diacylglycerol (stearoyl, palmitoyl) ⇌ triacylglycerol (stearoyl, palmitoyl, myristoyl) + CoA in the lipid particle. diacylglycerol acyltransferase (strict sn state), encoded by COBRAProtein927 [YALI1E38810g].
- palmitoyl-CoA + diacylglycerol (stearoyl, palmitoyl) ⇌ triacylglycerol (stearoyl, palmitoyl, palmitoyl) + CoA in the lipid particle. diacylglycerol acyltransferase (strict sn state), encoded by COBRAProtein927 [YALI1E38810g].
- palmitoleoyl-CoA + diacylglycerol (stearoyl, palmitoyl) ⇌ triacylglycerol (stearoyl, palmitoyl, palmitoleoyl) + CoA in the lipid particle. diacylglycerol acyltransferase (strict sn state), encoded by COBRAProtein927 [YALI1E38810g].
- stearoyl-CoA + diacylglycerol (stearoyl, palmitoyl) ⇌ triacylglycerol (stearoyl, palmitoyl, stearoyl) + CoA in the lipid particle. diacylglycerol acyltransferase (strict sn state), encoded by COBRAProtein927 [YALI1E38810g].
- oleoyl-CoA + diacylglycerol (stearoyl, palmitoyl) ⇌ triacylglycerol (stearoyl, palmitoyl, oleoyl) + CoA in the lipid particle. diacylglycerol acyltransferase (strict sn state), encoded by COBRAProtein927 [YALI1E38810g].
- diacylglycerol (stearoyl, palmitoleoyl) [cytoplasm] ⇌ diacylglycerol (stearoyl, palmitoleoyl) [lipid particle]. diglyceride transport, cytoplasm-lipid particle (strict sn state), no gene assigned.
- lauroyl-CoA + diacylglycerol (stearoyl, palmitoleoyl) ⇌ triacylglycerol (stearoyl, palmitoleoyl, lauroyl) + CoA in the lipid particle. diacylglycerol acyltransferase (strict sn state), encoded by COBRAProtein927 [YALI1E38810g].
- myristoyl-CoA + diacylglycerol (stearoyl, palmitoleoyl) ⇌ triacylglycerol (stearoyl, palmitoleoyl, myristoyl) + CoA in the lipid particle. diacylglycerol acyltransferase (strict sn state), encoded by COBRAProtein927 [YALI1E38810g].
- palmitoyl-CoA + diacylglycerol (stearoyl, palmitoleoyl) ⇌ triacylglycerol (stearoyl, palmitoleoyl, palmitoyl) + CoA in the lipid particle. diacylglycerol acyltransferase (strict sn state), encoded by COBRAProtein927 [YALI1E38810g].
- palmitoleoyl-CoA + diacylglycerol (stearoyl, palmitoleoyl) ⇌ triacylglycerol (stearoyl, palmitoleoyl, palmitoleoyl) + CoA in the lipid particle. diacylglycerol acyltransferase (strict sn state), encoded by COBRAProtein927 [YALI1E38810g].
- stearoyl-CoA + diacylglycerol (stearoyl, palmitoleoyl) ⇌ triacylglycerol (stearoyl, palmitoleoyl, stearoyl) + CoA in the lipid particle. diacylglycerol acyltransferase (strict sn state), encoded by COBRAProtein927 [YALI1E38810g].
- oleoyl-CoA + diacylglycerol (stearoyl, palmitoleoyl) ⇌ triacylglycerol (stearoyl, palmitoleoyl, oleoyl) + CoA in the lipid particle. diacylglycerol acyltransferase (strict sn state), encoded by COBRAProtein927 [YALI1E38810g].
- diacylglycerol (stearoyl, stearoyl) [cytoplasm] ⇌ diacylglycerol (stearoyl, stearoyl) [lipid particle]. diglyceride transport, cytoplasm-lipid particle (strict sn state), no gene assigned.
- lauroyl-CoA + diacylglycerol (stearoyl, stearoyl) ⇌ triacylglycerol (stearoyl, stearoyl, lauroyl) + CoA in the lipid particle. diacylglycerol acyltransferase (strict sn state), encoded by COBRAProtein927 [YALI1E38810g].
- myristoyl-CoA + diacylglycerol (stearoyl, stearoyl) ⇌ triacylglycerol (stearoyl, stearoyl, myristoyl) + CoA in the lipid particle. diacylglycerol acyltransferase (strict sn state), encoded by COBRAProtein927 [YALI1E38810g].
- palmitoyl-CoA + diacylglycerol (stearoyl, stearoyl) ⇌ triacylglycerol (stearoyl, stearoyl, palmitoyl) + CoA in the lipid particle. diacylglycerol acyltransferase (strict sn state), encoded by COBRAProtein927 [YALI1E38810g].
- palmitoleoyl-CoA + diacylglycerol (stearoyl, stearoyl) ⇌ triacylglycerol (stearoyl, stearoyl, palmitoleoyl) + CoA in the lipid particle. diacylglycerol acyltransferase (strict sn state), encoded by COBRAProtein927 [YALI1E38810g].
- stearoyl-CoA + diacylglycerol (stearoyl, stearoyl) ⇌ triacylglycerol (stearoyl, stearoyl, stearoyl) + CoA in the lipid particle. diacylglycerol acyltransferase (strict sn state), encoded by COBRAProtein927 [YALI1E38810g].
- oleoyl-CoA + diacylglycerol (stearoyl, stearoyl) ⇌ triacylglycerol (stearoyl, stearoyl, oleoyl) + CoA in the lipid particle. diacylglycerol acyltransferase (strict sn state), encoded by COBRAProtein927 [YALI1E38810g].
- diacylglycerol (stearoyl, oleoyl) [cytoplasm] ⇌ diacylglycerol (stearoyl, oleoyl) [lipid particle]. diglyceride transport, cytoplasm-lipid particle (strict sn state), no gene assigned.
- lauroyl-CoA + diacylglycerol (stearoyl, oleoyl) ⇌ triacylglycerol (stearoyl, oleoyl, lauroyl) + CoA in the lipid particle. diacylglycerol acyltransferase (strict sn state), encoded by COBRAProtein927 [YALI1E38810g].
- myristoyl-CoA + diacylglycerol (stearoyl, oleoyl) ⇌ triacylglycerol (stearoyl, oleoyl, myristoyl) + CoA in the lipid particle. diacylglycerol acyltransferase (strict sn state), encoded by COBRAProtein927 [YALI1E38810g].
- palmitoyl-CoA + diacylglycerol (stearoyl, oleoyl) ⇌ triacylglycerol (stearoyl, oleoyl, palmitoyl) + CoA in the lipid particle. diacylglycerol acyltransferase (strict sn state), encoded by COBRAProtein927 [YALI1E38810g].
- palmitoleoyl-CoA + diacylglycerol (stearoyl, oleoyl) ⇌ triacylglycerol (stearoyl, oleoyl, palmitoleoyl) + CoA in the lipid particle. diacylglycerol acyltransferase (strict sn state), encoded by COBRAProtein927 [YALI1E38810g].
- stearoyl-CoA + diacylglycerol (stearoyl, oleoyl) ⇌ triacylglycerol (stearoyl, oleoyl, stearoyl) + CoA in the lipid particle. diacylglycerol acyltransferase (strict sn state), encoded by COBRAProtein927 [YALI1E38810g].
- oleoyl-CoA + diacylglycerol (stearoyl, oleoyl) ⇌ triacylglycerol (stearoyl, oleoyl, oleoyl) + CoA in the lipid particle. diacylglycerol acyltransferase (strict sn state), encoded by COBRAProtein927 [YALI1E38810g].
- diacylglycerol (stearoyl, linoleoyl) [cytoplasm] ⇌ diacylglycerol (stearoyl, linoleoyl) [lipid particle]. diglyceride transport, cytoplasm-lipid particle (strict sn state), no gene assigned.